Glycosphingolipid biosynthesis - ganglio series in Burkholderia sp. KJ006
Subsystem of Path2Models BMID000000142084, a genome-scale metabolic model of Burkholderia sp. KJ006. It holds 2 reactions and 1 gene.
The model assigns no subsystems; reactions are grouped by the KEGG pathway of their KEGG reaction, so a group may be only a fragment of its pathway. Arrows are two-way because the pipeline did not curate directions.

1. (N-Acetylneuraminyl)-galactosylglucosylceramide N-acetylgalactosaminyltransferase (MNXR56880_i), EC 2.4.1.165, 2.4.1.92
   H(+) + UDP + beta-D-GalNAc-(1->4)-[alpha-Neu5Ac-(2->3)]-beta-D-Gal-(1->4)-beta-D-Glc-(1<->1')-Cer <=> UDP-N-acetyl-alpha-D-galactosamine + alpha-N-acetylneuraminyl-(2->3)-alpha-D-galactosyl-(1->4)-beta-D-glucosyl-(1<->1)-ceramide  (intracellular)
   Genes: MYA_2582
   KEGG R04584, R04615

2. N-Acetyl-D-galactosaminyl-(N-acetylneuraminyl)-D-galactosyl-D- glucosylceramide N-acetylhexosaminohydrolase (MNXR59672_i), EC 3.2.1.52
   H2O + beta-D-GalNAc-(1->4)-[alpha-Neu5Ac-(2->3)]-beta-D-Gal-(1->4)-beta-D-Glc-(1<->1')-Cer <=> N-acetyl-D-galactosamine + alpha-N-acetylneuraminyl-(2->3)-alpha-D-galactosyl-(1->4)-beta-D-glucosyl-(1<->1)-ceramide  (intracellular)
   Genes: MYA_2582
   KEGG R04586, R06004